Nucleotide Salvage Pathway in Fusobacterium nucleatum subsp. nucleatum ATCC 25586
Subsystem of No description (dengxiao01/model_contorl), a genome-scale metabolic model of Fusobacterium nucleatum subsp. nucleatum ATCC 25586. It holds 11 reactions and 11 genes.
The model file names no subsystems; reactions are grouped by the subsystem or pathway that their identifiers have in BiGG, VMH, KEGG or MetaCyc, so a group may be only a fragment of its pathway.

reaction | equation | compartment | EC | gene rule | PMID
mnxr188119 | GMP + ATP ⇌ GDP + ADP | generic compartment 1 | 2.7.4.8 | gmk;FN2033 | -
mnxr188537 | GDP + H(+) + phosphate ⇌ GTP + H2O | generic compartment 1 | 2.3.1.193, 2.7.7.4, 3.1.3.2, 3.6.1.15, 3.6.1.3, 3.6.1.5, 3.6.4.13, 3.6.5.1, 3.6.5.2, 3.6.5.3, 3.6.5.4, 3.6.5.5, 3.6.5.6, 3.6.5.n1 | lepA;FN0777 | -
mnxr188547 | UTP + H2O ⇌ UMP + diphosphate + H(+) | generic compartment 1 | 3.6.1.19, 3.6.1.23, 3.6.1.8, 3.6.1.9 | FN0759 | -
mnxr188974 | UDP + ADP ⇌ UMP + ATP | generic compartment 1 | 2.7.4.14, 2.7.4.22, 2.7.4.25, 2.7.4.4, 2.7.4.8 | pyrH;FN1622 | -
mnxr188980 | 5-phospho-alpha-D-ribose 1-diphosphate + uracil ⇌ UMP + diphosphate | generic compartment 1 | 2.4.2.10, 2.4.2.9 | pyrR;FN0418 or upp;FN0483 | -
mnxr188916 | (6R)-5,10-methylene-5,6,7,8-tetrahydrofolate + dUMP ⇌ dTMP + 7,8-dihydrofolate | generic compartment 1 | 2.1.1.45 | thyA;FN0240 | -
mnxr190607 | 5-phospho-alpha-D-ribose 1-diphosphate + adenine ⇌ diphosphate + AMP | generic compartment 1 | 2.4.2.7, 2.4.2.8 | apt;FN1483 | -
mnxr190870 | CDP + ADP ⇌ CMP + ATP | generic compartment 1 | 2.7.4.14, 2.7.4.25 | cmk;FN1607 | -
mnxr95450 | ATP + AMP ⇌ 2 ADP | generic compartment 1 | 2.7.4.10, 2.7.4.3, 2.7.4.4, 2.7.4.8 | adk;FN1298 | -
mnxr97053 | dCMP + ATP ⇌ ADP + dCDP | generic compartment 1 | 2.7.4.13, 2.7.4.14, 2.7.4.25 | cmk;FN1607 | -
mnxr97822 | diphosphate + H(+) + dUMP ⇌ dUTP + H2O | generic compartment 1 | 3.6.1.-, 3.6.1.19, 3.6.1.23, 3.6.1.8, 3.6.1.9 | dut;FN1028 | -

Genes: gmk;FN2033, lepA;FN0777, FN0759, thyA;FN0240, pyrH;FN1622, pyrR;FN0418, upp;FN0483, apt;FN1483, cmk;FN1607, adk;FN1298, dut;FN1028